One subsystem of AGORA2 Helicobacter pylori PeCan4, a genome-scale metabolic model of Helicobacter pylori PeCan4, version 2.01: 18 reactions and 9 genes.
Reactions are grouped by the subsystem they have in other AGORA2 strains.

1. alcophosphamide:NAD+ oxidoreductase
   Aldophosphamide + proton + Nicotinamide adenine dinucleotide - reduced <-> Alcophosphamide + Nicotinamide adenine dinucleotide  (cytoplasm)
   Genes: HPPC_RS05185

2. 2-carboxybenzaldehyde dehydrogenase
   Water + Nicotinamide adenine dinucleotide + o-Formylbenzoic acid <-> 2 proton + Nicotinamide adenine dinucleotide - reduced + Phthalate  (cytoplasm)
   Genes: HPPC_RS05605 or WP_000860866.1

3. cis-3-Chloro-2-propene-1-ol:NAD+ oxidoreductase
   cis-3-Chloro-2-propene-1-ol + Nicotinamide adenine dinucleotide <-> cis-3-Chloroallyl aldehyde + proton + Nicotinamide adenine dinucleotide - reduced  (cytoplasm)
   Genes: HPPC_RS05185

4. 5-deoxy-5-fluorocytidine aminohydrolase
   5-Deoxy-5-fluorocytidine + Water + proton <-> 5-Deoxy-5-fluorouridine + Ammonium  (cytoplasm)
   Genes: HPPC_RS02745

5. formaldehyde:NAD+ oxidoreductase (mycothiol-formylating)
   formaldehyde + Mycothiol + Nicotinamide adenine dinucleotide <-> proton + Nicotinamide adenine dinucleotide - reduced + S-Formylmycothiol  (cytoplasm)
   Genes: HPPC_RS05605 or WP_000860866.1

6. ATP:guanidinoethyyl-methyl-phosphate phosphotransferase
   ATP + Guanidinoethyl methyl phosphate <-> ADP + proton + N-Phosphoguanidinoethyl methyl phosphate  (cytoplasm)
   Genes: HPPC_RS02150

7. Trichloroethanol:NAD+ Oxidoreductase, EC 1.1.1.1
   Chloral Hydrate + proton + Nicotinamide adenine dinucleotide - reduced -> Trichloroethanol + Water + Nicotinamide adenine dinucleotide  (cytoplasm)
   Genes: HPPC_RS05185
   KEGG R07105

8. 4-Hydroxymethylsalicylaldehyde: NAD+ Oxidoreductase
   2-Hydroxy-4-hydroxymethyl-benzaldehyde + Water + Nicotinamide adenine dinucleotide <-> 4-Hydroxymethylsalicylate + 2 proton + Nicotinamide adenine dinucleotide - reduced  (cytoplasm)
   Genes: HPPC_RS05605 or WP_000860866.1

9. 1-Hydroxy-2-naphthaldehyde: NAD+ Oxidoreductase
   1-Hydroxy-2-naphthaldehyde + Water + Nicotinamide adenine dinucleotide <-> 1-Hydroxy-2-naphthoate + 2 proton + Nicotinamide adenine dinucleotide - reduced  (cytoplasm)
   Genes: HPPC_RS05605 or WP_000860866.1

10. 4-hydroxy-5-phenyltetrahydro-1,3-oxazin-2-one:NAD+ oxidoreductase
   4-Hydroxy-5-phenyltetrahydro-1,3-oxazin-2-one + Nicotinamide adenine dinucleotide <-> 5-Phenyl-1,3-oxazinane-2,4-dione + proton + Nicotinamide adenine dinucleotide - reduced  (cytoplasm)
   Genes: HPPC_RS05185

11. ATP:5-methyldeoxycytidine-5-phosphate phosphotransferase
   ATP + Deoxy-5-methylcytidylate <-> 5-Methyldeoxycytidine diphosphate + ADP  (cytoplasm)
   Genes: WP_001148049.1

12. 3-Methylsalicylaldehyde: NAD+ Oxidoreductase
   Water + 2-Hydroxy-3-methylbenzaldehyde + Nicotinamide adenine dinucleotide <-> 3-Methylsalicylate + 2 proton + Nicotinamide adenine dinucleotide - reduced  (cytoplasm)
   Genes: WP_000860866.1 or HPPC_RS05605

13. 1-Naphthaldehyde: NAD+ Oxidoreductase
   1-Naphthaldehyde + Water + Nicotinamide adenine dinucleotide <-> alpha-Naphthoic acid + 2 proton + Nicotinamide adenine dinucleotide - reduced  (cytoplasm)
   Genes: HPPC_RS05605 or WP_000860866.1

14. 2-Naphthaldehyde: NAD+ Oxidoreductase
   2-Naphthaldehyde + Water + Nicotinamide adenine dinucleotide <-> beta-Naphthoic acid + 2 proton + Nicotinamide adenine dinucleotide - reduced  (cytoplasm)
   Genes: HPPC_RS05605 or WP_000860866.1

15. 2-phenyl-1,3-propanediol monocarbamate:NAD+ oxidoreductase
   2-Phenyl-1,3-propanediol monocarbamate + Nicotinamide adenine dinucleotide <-> 3-Carbamoyl-2-phenylpropionaldehyde + proton + Nicotinamide adenine dinucleotide - reduced  (cytoplasm)
   Genes: HPPC_RS05185

16. trans-3-Chloro-2-propene-1-ol:NAD+ oxidoreductase
   Nicotinamide adenine dinucleotide + trans-3-Chloro-2-propene-1-ol <-> proton + Nicotinamide adenine dinucleotide - reduced + trans-3-Chloroallyl aldehyde  (cytoplasm)
   Genes: HPPC_RS05185

17. 6-thioinosine 5-monophosphate:NAD+ oxidoreductase
   6-Thioinosine 5-monophosphate + Water + Nicotinamide adenine dinucleotide <-> 6-Thioxanthine 5-monophosphate + proton + Nicotinamide adenine dinucleotide - reduced  (cytoplasm)
   Genes: WP_001221750.1

18. ATP:viomycin O-phosphotransferase
   ATP + Viomycin <-> ADP + proton + O-Phosphoviomycin  (cytoplasm)
   Genes: HPPC_RS03130 or WP_001279241.1

Subsystem: Xenobiotics metabolism